One subsystem of AGORA2 Neisseria sicca C2010005502, a genome-scale metabolic model of Neisseria sicca C2010005502, version 2.01: 24 reactions and 24 genes.
Reactions are grouped by the subsystem they have in other AGORA2 strains.

1. alcohol dehydrogenase (ethanol), EC 1.1.1.1, 1.1.1.71
   Ethanol + Nicotinamide adenine dinucleotide <-> Acetaldehyde + proton + Nicotinamide adenine dinucleotide - reduced  (cytoplasm)
   Genes: DBZ16_RS07165 or DBZ16_RS10860 or DBZ16_RS11090
   Rhea 25293; KEGG R00754; MetaNetX MNXR95725

2. Aldehyde Dehydrogenase (Acetaldehyde, NAD), EC 1.2.1.3, 1.2.1.5
   Acetaldehyde + Water + Nicotinamide adenine dinucleotide -> Acetate + 2 proton + Nicotinamide adenine dinucleotide - reduced  (cytoplasm)
   Genes: DBZ16_RS11095
   Rhea 25297; KEGG R00710; MetaNetX MNXR95749

3. Enolase, EC 4.2.1.11
   D-Glycerate 2-phosphate <-> Water + Phosphoenolpyruvate  (cytoplasm)
   Genes: DBZ16_RS00265
   Rhea 10167; KEGG R00658; MetaNetX MNXR97932

4. Pyruvate Kinase, EC 2.7.1.40
   ADP + proton + Phosphoenolpyruvate -> ATP + Pyruvate  (cytoplasm)
   Genes: DBZ16_RS09375
   Rhea 18160; KEGG R00200; MetaNetX MNXR103371

5. L-Lactate Dehydrogenase, EC 1.1.1.27
   L-lactate + Nicotinamide adenine dinucleotide <-> proton + Nicotinamide adenine dinucleotide - reduced + Pyruvate  (cytoplasm)
   Genes: DBZ16_RS04050 or DBZ16_RS07780
   Rhea 23447; KEGG R00703; MetaNetX MNXR101040

6. phosphoenolpyruvate synthase, EC 2.7.9.2
   ATP + Water + Pyruvate -> AMP + 2 proton + Phosphoenolpyruvate + hydrogenphosphate  (cytoplasm)
   Genes: DBZ16_RS04365
   MetaNetX MNXR4414

7. Hexokinase (D-Glucose:ATP), EC 2.7.1.1, 2.7.1.2
   ATP + D-glucose -> ADP + D-Glucose 6-phosphate + proton  (cytoplasm)
   Genes: DBZ16_RS11300
   Rhea 17828; KEGG R00299; MetaNetX MNXR100612

8. alpha-D-Glucose 6-phosphate ketol-isomerase, EC 5.3.1.9
   D-Glucose 6-phosphate <-> beta-D-glucose 6-phosphate  (cytoplasm)
   Genes: DBZ16_RS11280 or DBZ16_RS05755
   MetaNetX MNXR69084

9. beta-D-Glucose 6-phosphate ketol-isomerase, EC 5.3.1.9
   beta-D-glucose 6-phosphate <-> D-Fructose 6-phosphate  (cytoplasm)
   Genes: DBZ16_RS11280 or DBZ16_RS05755
   MetaNetX MNXR82946

10. Phosphofructokinase, EC 2.7.1.11
   ATP + D-Fructose 6-phosphate -> ADP + D-Fructose 1,6-bisphosphate + proton  (cytoplasm)
   MetaNetX MNXR102507

11. Fructose-Bisphosphate Aldolase, EC 4.1.2.13
   D-Fructose 1,6-bisphosphate <-> Dihydroxyacetone phosphate + Glyceraldehyde 3-phosphate  (cytoplasm)
   Genes: DBZ16_RS12565
   Rhea 14732; KEGG R01068; MetaNetX MNXR99459

12. Triose-Phosphate Isomerase, EC 5.3.1.1
   Dihydroxyacetone phosphate <-> Glyceraldehyde 3-phosphate  (cytoplasm)
   Genes: DBZ16_RS06320
   KEGG R01015; MetaNetX MNXR104918

13. Glyceraldehyde-3-Phosphate Dehydrogenase, EC 1.2.1.12, 1.2.1.59
   Glyceraldehyde 3-phosphate + Nicotinamide adenine dinucleotide + hydrogenphosphate <-> 3-Phospho-D-glyceroyl phosphate + proton + Nicotinamide adenine dinucleotide - reduced  (cytoplasm)
   Genes: DBZ16_RS10570
   Rhea 10303; KEGG R01061; MetaNetX MNXR100040

14. D-Glyceraldehyde-3-phosphate:NADP+ oxidoreductase(phosphorylating), EC 1.2.1.13, 1.2.1.59
   Glyceraldehyde 3-phosphate + Nicotinamide adenine dinucleotide phosphate + hydrogenphosphate <-> 3-Phospho-D-glyceroyl phosphate + proton + Nicotinamide adenine dinucleotide phosphate - reduced  (cytoplasm)
   Genes: DBZ16_RS05775
   MetaNetX MNXR50925

15. Phosphoglycerate Kinase, EC 2.7.2.3
   3-Phospho-D-glycerate + ATP <-> 3-Phospho-D-glyceroyl phosphate + ADP  (cytoplasm)
   Rhea 14804; KEGG R01512; MetaNetX MNXR102538

16. Fructose-Bisphosphatase, EC 3.1.3.11
   D-Fructose 1,6-bisphosphate + Water -> D-Fructose 6-phosphate + hydrogenphosphate  (cytoplasm)
   Genes: DBZ16_RS00975
   MetaNetX MNXR99465

17. Glucose-6-Phosphate Isomerase, EC 5.3.1.9
   D-Glucose 6-phosphate <-> D-Fructose 6-phosphate  (cytoplasm)
   Genes: DBZ16_RS11280 or DBZ16_RS05755
   MetaNetX MNXR102535

18. phosphoglucomutase, EC 5.4.2.2
   beta D-Glucose 1-phosphate <-> beta-D-glucose 6-phosphate  (cytoplasm)
   Genes: DBZ16_RS03430
   MetaNetX MNXR6562

19. Phosphoglucomutase, EC 5.4.2.2, 5.4.2.5, 5.4.2.8
   D-Glucose 1-phosphate <-> D-Glucose 6-phosphate  (cytoplasm)
   Genes: DBZ16_RS03670
   KEGG R08639; MetaNetX MNXR102548

20. ATPD-glucose 6-phosphotransferase, EC 2.7.1.1
   ATP + beta D-glucose -> ADP + beta-D-glucose 6-phosphate + proton  (cytoplasm)
   Genes: DBZ16_RS11300
   MetaNetX MNXR5673

21. pyruvate dehydrogenase (dihydrolipoamide) reversible, EC 2.3.1.12
   S-Acetyldihydrolipoamide + Coenzyme A <-> Acetyl-CoA + dihydrolipoamide  (cytoplasm)
   Genes: DBZ16_RS00315
   MetaNetX MNXR55828

22. pyruvate dehydrogenase (dihydrolipoamide dehydrogenase), EC 1.8.1.4
   dihydrolipoamide + Nicotinamide adenine dinucleotide -> proton + lipoamide + Nicotinamide adenine dinucleotide - reduced  (cytoplasm)
   Genes: DBZ16_RS07390 or DBZ16_RS08255 or DBZ16_RS00320
   MetaNetX MNXR55548

23. Phosphoglycerate Mutase, EC 5.4.2.1, 5.4.2.11, 5.4.2.12
   D-Glycerate 2-phosphate <-> 3-Phospho-D-glycerate  (cytoplasm)
   Genes: DBZ16_RS14130
   Rhea 15904; KEGG R01518; MetaNetX MNXR102547

24. D-Glyceraldehyde:NAD+ Oxidoreductase Ec:1.2.1.3
   D-Glyceraldehyde + Water + Nicotinamide adenine dinucleotide <-> D-glycerate + 2 proton + Nicotinamide adenine dinucleotide - reduced  (cytoplasm)
   Genes: DBZ16_RS11095
   MetaNetX MNXR2740

Subsystem: Glycolysis/gluconeogenesis